16bestgem Phytophthora infestans: methylaspartate cycle
Organism: Phytophthora infestans
9 reactions and 48 genes.

1. (S)-Malate hydro-lyase (FUMHYDR-RXN)
   (S)-malate <=> fumarate + H2O  (cytosol)
   Genes: (PITG_06604T0) or (PITG_00117T0) or (PITG_19351T0)

2. RXN-14971
   an electron-transfer quinone + succinate <=> an electron-transfer quinol + fumarate  (cytosol)
   Genes: (PITG_16480T0) or (PITG_18354T0) or (PITG_12905T0) or (PITG_10951T0 and PITG_17237T0) or (PITG_19547T0 and PITG_19550T0) or (PITG_11138T0)

3. L-Glutamate:NAD+ oxidoreductase (deaminating) (GLUTAMATE-DEHYDROGENASE-RXN)
   H2O + L-glutamate + NAD+ <=> 2-oxoglutarate + ammonium + NADH + H+  (cytosol)
   Genes: (PITG_08802T0 and PITG_11116T0) or (PITG_07671T0) or (PITG_11926T0)

4. IDH (ambiguous) (ISOCITDEH-RXN)
   D-threo-isocitrate + NADP+ <=> 2-oxoglutarate + CO2 + NADPH  (cytosol)
   Genes: (PITG_23158T0 and PITG_07056T0) or (PITG_07056T0) or (PITG_23158T0)

5. (S)-malate:NAD+ oxidoreductase (MALATE-DEH-RXN)
   (S)-malate + NAD+ <=> oxaloacetate + NADH + H+  (cytosol)
   Genes: (PITG_13614T0) or (PITG_15476T0) or (PITG_11088T0) or (PITG_03916T0) or (PITG_21153T0)

6. Citrate oxaloacetate-lyase ((pro-3S)-CH2COO- -> acetyl-CoA) (CITSYN-RXN)
   acetyl-CoA + H2O + oxaloacetate => citrate + CoA + H+  (cytosol)
   Genes: PITG_02049T0

7. (R)-2-Methyl-3-oxopropanoyl-CoA CoA-carbonylmutase (METHYLMALONYL-COA-MUT-RXN)
   (R)-methylmalonyl-CoA <=> succinyl-CoA  (cytosol)
   Genes: (PITG_06421T0) or (PITG_07399T0) or (PITG_15053T0) or (PITG_12346T0) or (PITG_04940T0) or (PITG_11912T0) or (PITG_04527T0) or (PITG_11812T0) or (PITG_01808T0) or (PITG_01807T0)

8. Succinate:CoA ligase (ADP-forming) (SUCCCOASYN-RXN)
   succinate + CoA + ATP <=> succinyl-CoA + ADP + phosphate  (cytosol)
   Genes: (PITG_08881T0) or (PITG_02026T0)

9. Propanoyl-CoA:carbon-dioxide ligase (ADP-forming) (PROPIONYL-COA-CARBOXY-RXN)
   ATP + propanoyl-CoA + hydrogencarbonate <=> H+ + (S)-methylmalonyl-CoA + phosphate + ADP  (cytosol)
   Genes: (PITG_00597T0 and PITG_20593T0) or (PITG_02115T0) or (PITG_22865T0) or (PITG_11229T0 and PITG_11605T0) or (PITG_11229T0) or (PITG_11605T0) or (PITG_07975T0) or (PITG_19671T0) or (PITG_22865T0 and PITG_04658T0 and PITG_20125T0) or (PITG_10461T0) or (PITG_22453T0 and PITG_20598T0)

Genes: PITG_02049T0, PITG_06604T0, PITG_00117T0, PITG_19351T0, PITG_08802T0, PITG_11116T0, PITG_07671T0, PITG_11926T0, PITG_23158T0, PITG_07056T0, PITG_13614T0, PITG_15476T0, PITG_11088T0, PITG_03916T0, PITG_21153T0, PITG_06421T0, PITG_07399T0, PITG_15053T0, PITG_12346T0, PITG_04940T0, PITG_11912T0, PITG_04527T0, PITG_11812T0, PITG_01808T0, PITG_01807T0, PITG_00597T0, PITG_20593T0, PITG_02115T0, PITG_22865T0, PITG_11229T0, PITG_11605T0, PITG_07975T0, PITG_19671T0, PITG_04658T0, PITG_20125T0, PITG_10461T0, PITG_22453T0, PITG_20598T0, PITG_16480T0, PITG_18354T0, PITG_12905T0, PITG_10951T0, PITG_17237T0, PITG_19547T0, PITG_19550T0, PITG_11138T0, PITG_08881T0, PITG_02026T0